Microbial metabolism in diverse environments - Metabacillus elymi (part 2 of 2)
KEGG pathway meku01120
Organism: Metabacillus elymi (Prokaryotes > Bacteria > Bacilli > Metabacillus)
Projected from a reference pathway through KEGG orthologs, so not all of it need apply to this organism.

[Further reactions]
- L-Glutamate <=> 2-Oxoglutarate. L-Glutamate + NAD+ + H2O <=> 2-Oxoglutarate + Ammonia + NADH + H+ (R00243, EC 1.4.1.2, 1.4.1.3). Catalysed by glutamate dehydrogenase: HUW50_16710, HUW50_26445; glutamate dehydrogenase (NAD(P)+): HUW50_05530, HUW50_11320.
- 2-Oxoglutarate <=> Succinyl-CoA. 2-Oxoglutarate + CoA + NAD+ <=> Succinyl-CoA + CO2 + NADH + H+ (R08549, EC 1.2.1.105). Catalysed by 2-oxoglutarate dehydrogenase E1 component: sucA (HUW50_25480); dihydrolipoyl dehydrogenase: lpdA; 2-oxoglutarate dehydrogenase E2 component (dihydrolipoamide succinyltransferase): odhB (HUW50_25475).
- L-Glutamyl-tRNA(Glu) <=> (S)-4-Amino-5-oxopentanoate. L-Glutamyl-tRNA(Glu) + NADPH + H+ <=> (S)-4-Amino-5-oxopentanoate + tRNA(Glu) + NADP+ (R04109, EC 1.2.1.70). Catalysed by glutamyl-tRNA reductase: HUW50_01815.
- (S)-4-Amino-5-oxopentanoate <=> 5-Aminolevulinate. 5-Aminolevulinate <=> (S)-4-Amino-5-oxopentanoate (R02272, EC 5.4.3.8). Catalysed by glutamate-1-semialdehyde 2,1-aminomutase: hemL (HUW50_01790), HUW50_12045.
- 5-Aminolevulinate <=> Porphobilinogen. 2 5-Aminolevulinate <=> Porphobilinogen + 2 H2O (R00036, EC 4.2.1.24). Catalysed by porphobilinogen synthase: hemB (HUW50_01795).
- Porphobilinogen <=> Hydroxymethylbilane. 4 Porphobilinogen + H2O <=> Hydroxymethylbilane + 4 Ammonia (R00084, EC 2.5.1.61). Catalysed by hydroxymethylbilane synthase: hemC (HUW50_01805).
- Hydroxymethylbilane <=> Uroporphyrinogen III. Hydroxymethylbilane <=> Uroporphyrinogen III + H2O (R03165, EC 4.2.1.75). Catalysed by uroporphyrinogen-III synthase: HUW50_01800, HUW50_08575; uroporphyrinogen III methyltransferase / synthase: cobA (HUW50_08530).
- Uroporphyrinogen III <=> Precorrin 2. 2 S-Adenosyl-L-methionine + Uroporphyrinogen III <=> 2 S-Adenosyl-L-homocysteine + Precorrin 2 (R03194, EC 2.1.1.107). Catalysed by uroporphyrin-III C-methyltransferase: cobA (HUW50_15900); uroporphyrinogen III methyltransferase / synthase: cobA.
- Isocitrate <=> Glyoxylate. Isocitrate <=> Succinate + Glyoxylate (R00479, EC 4.1.3.1). Catalysed by isocitrate/methylisocitrate lyase: aceA.
- 3-Phospho-D-glycerate <=> 3-Phosphonooxypyruvate. 3-Phospho-D-glycerate + NAD+ <=> 3-Phosphonooxypyruvate + NADH + H+ (R01513, EC 1.1.1.95). Catalysed by D-3-phosphoglycerate dehydrogenase / 2-oxoglutarate reductase: HUW50_21385, HUW50_23820, HUW50_23925, HUW50_26500.
- Glycerone phosphate <=> Methylglyoxal. Glycerone phosphate <=> Methylglyoxal + Orthophosphate (R01016, EC 4.2.3.3). Catalysed by methylglyoxal synthase: mgsA (HUW50_26175).
- D-Ribose 5-phosphate <=> 5-Phospho-alpha-D-ribose 1-diphosphate. ATP + D-Ribose 5-phosphate <=> AMP + 5-Phospho-alpha-D-ribose 1-diphosphate (R01049, EC 2.7.6.1). Catalysed by ribose-phosphate pyrophosphokinase: HUW50_09500, HUW50_21245.
- D-Lysine <=> 6-Amino-2-oxohexanoate. D-Lysine + 2-Oxo acid <=> 6-Amino-2-oxohexanoate + D-Amino acid (R02851, EC 2.6.1.21). Catalysed by D-alanine transaminase: dat (HUW50_23985).
- L-Serine <=> O-Acetyl-L-serine. L-Serine + Acetyl-CoA <=> O-Acetyl-L-serine + CoA (R00586, EC 2.3.1.30). Catalysed by serine O-acetyltransferase: HUW50_07380, HUW50_07550, cysE (HUW50_09800).
- Hydrogen sulfide + O-Acetyl-L-serine <=> Acetate + L-Cysteine. O-Acetyl-L-serine + Hydrogen sulfide <=> L-Cysteine + Acetate (R00897, EC 2.5.1.47). Catalysed by cysteine synthase: cysK (HUW50_02590), cysK (HUW50_09620).
- L-Serine <=> 5,10-Methylenetetrahydromethanopterin. L-Serine + 5,6,7,8-Tetrahydromethanopterin <=> 5,10-Methylenetetrahydromethanopterin + Glycine + H2O (R09099, EC 2.1.2.1). Catalysed by glycine hydroxymethyltransferase: HUW50_07955.
- 2-Phospho-D-glycerate <=> 3-Phospho-D-glycerate (R01518, EC 5.4.2.11, 5.4.2.12). Catalysed by 2,3-bisphosphoglycerate-dependent phosphoglycerate mutase: HUW50_23015; 2,3-bisphosphoglycerate-independent phosphoglycerate mutase: HUW50_05900.
- alpha-D-Glucose 6-phosphate <=> beta-D-Fructose 6-phosphate (R02740, EC 5.3.1.9). Catalysed by glucose-6-phosphate isomerase: HUW50_04340.
- 2,3-Dihydroxytoluene <=> 2-Hydroxy-6-keto-2,4-heptadienoate. 2,3-Dihydroxytoluene + Oxygen <=> 2-Hydroxy-6-keto-2,4-heptadienoate (R04089, EC 1.13.11.2). Catalysed by catechol 2,3-dioxygenase: HUW50_20955.
- Formaldehyde <=> Formate. Formaldehyde + NAD+ + H2O <=> Formate + NADH + H+ (R00604, EC 1.2.1.46). Catalysed by glutathione-independent formaldehyde dehydrogenase: fdhA (HUW50_22355).
- S-(Hydroxymethyl)glutathione <=> S-Formylglutathione. S-(Hydroxymethyl)glutathione + NAD+ <=> S-Formylglutathione + NADH + H+ (R06983, EC 1.1.1.284). Catalysed by S-(hydroxymethyl)glutathione dehydrogenase / alcohol dehydrogenase: HUW50_14235, HUW50_20205.
- Methylamine <=> N-Methyl-L-glutamate. Methylamine + L-Glutamate <=> Ammonia + N-Methyl-L-glutamate (R01586, EC 2.1.1.21). Catalysed by methylamine---glutamate N-methyltransferase subunit C: HUW50_14965.
- D-Gluconic acid <=> 6-Phospho-D-gluconate. ATP + D-Gluconic acid <=> ADP + 6-Phospho-D-gluconate (R01737, EC 2.7.1.12). Catalysed by gluconokinase: gntK (HUW50_08915).
- D-Gluconic acid <=> 2-Keto-D-gluconic acid. D-Gluconic acid + NADP+ <=> 2-Keto-D-gluconic acid + NADPH + H+ (R01739, EC 1.1.1.215). Catalysed by glyoxylate/hydroxypyruvate/2-ketogluconate reductase: HUW50_16080.
- 2-Dehydro-3-deoxy-D-gluconate <=> (4S)-4,6-Dihydroxy-2,5-dioxohexanoate. 2-Dehydro-3-deoxy-D-gluconate + NAD+ <=> (4S)-4,6-Dihydroxy-2,5-dioxohexanoate + NADH + H+ (R01542, EC 1.1.1.127). Catalysed by 2-dehydro-3-deoxy-D-gluconate 5-dehydrogenase: kduD (HUW50_16115).
- L-Aspartate 4-semialdehyde <=> (2S,4S)-4-Hydroxy-2,3,4,5-tetrahydrodipicolinate. L-Aspartate 4-semialdehyde + Pyruvate <=> (2S,4S)-4-Hydroxy-2,3,4,5-tetrahydrodipicolinate + H2O (R10147, EC 4.3.3.7). Catalysed by 4-hydroxy-tetrahydrodipicolinate synthase: dapA (HUW50_20065), HUW50_22800, dapA (HUW50_24875).
- L-2,4-Diaminobutanoate <=> 1,3-Diaminopropane. L-2,4-Diaminobutanoate <=> 1,3-Diaminopropane + CO2 (R07650, EC 4.1.1.86). Catalysed by L-2,4-diaminobutyrate decarboxylase: HUW50_17485.
- 3-Hydroxypimeloyl-CoA <=> 3-Oxopimeloyl-CoA. 3-Hydroxypimeloyl-CoA + NAD+ <=> 3-Oxopimeloyl-CoA + NADH + H+ (R05305, EC 1.1.1.35). Catalysed by 3-hydroxyacyl-CoA dehydrogenase: HUW50_04900.
- 3-Oxopimeloyl-CoA <=> Glutaryl-CoA. 3-Oxopimeloyl-CoA + CoA <=> Glutaryl-CoA + Acetyl-CoA (R05586, EC 2.3.1.16). Catalysed by acetyl-CoA acyltransferase: HUW50_04895.
- Xanthine <=> Urate. Xanthine + NAD+ + H2O <=> Urate + NADH + H+ (R02103, EC 1.17.1.4). Catalysed by xanthine dehydrogenase molybdenum-binding subunit: pucD (HUW50_24945); xanthine dehydrogenase FAD-binding subunit: HUW50_24950; xanthine dehydrogenase iron-sulfur-binding subunit: HUW50_24940.
- Urate <=> 5-Hydroxyisourate. Urate + Oxygen + H2O <=> 5-Hydroxyisourate + Hydrogen peroxide (R02106, EC 1.7.3.3). Catalysed by urate oxidase / 2-oxo-4-hydroxy-4-carboxy-5-ureidoimidazoline decarboxylase: pucL (HUW50_12970).
- 5-Hydroxyisourate <=> 5-Hydroxy-2-oxo-4-ureido-2,5-dihydro-1H-imidazole-5-carboxylate. 5-Hydroxyisourate + H2O <=> 5-Hydroxy-2-oxo-4-ureido-2,5-dihydro-1H-imidazole-5-carboxylate (R06601, EC 3.5.2.17). Catalysed by 5-hydroxyisourate hydrolase: uraH (HUW50_12975).
- 5-Hydroxy-2-oxo-4-ureido-2,5-dihydro-1H-imidazole-5-carboxylate <=> (S)-Allantoin. 5-Hydroxy-2-oxo-4-ureido-2,5-dihydro-1H-imidazole-5-carboxylate <=> (S)-Allantoin + CO2 (R06604, EC 4.1.1.97). Catalysed by urate oxidase / 2-oxo-4-hydroxy-4-carboxy-5-ureidoimidazoline decarboxylase: pucL.
- (S)-Allantoin <=> Allantoate. (S)-Allantoin + H2O <=> Allantoate (R02425, EC 3.5.2.5). Catalysed by allantoinase: HUW50_13005.
- Urea <=> HCO3- + Ammonia. Urea + 2 H2O <=> HCO3- + 2 Ammonia (R13420, EC 3.5.1.5). Catalysed by urease subunit alpha: ureC (HUW50_24070); urease subunit beta: HUW50_24075; urease subunit gamma: HUW50_24080.
- Ammonia <=> L-Glutamine. ATP + L-Glutamate + Ammonia <=> ADP + Orthophosphate + L-Glutamine (R00253, EC 6.3.1.2). Catalysed by glutamine synthetase: glnA (HUW50_20310), glnA (HUW50_20970).
- Allantoate <=> (S)-Ureidoglycine. Allantoate + H2O <=> (S)-Ureidoglycine + Ammonia + CO2 (R02423, EC 3.5.3.9). Catalysed by allantoate deiminase: allC (HUW50_12985).
- 1,3,7-Trimethyluric acid <=> 3,6,8-Trimethylallantoin. 1,3,7-Trimethyluric acid + Oxygen + 2 H2O <=> 3,6,8-Trimethylallantoin + CO2 + Hydrogen peroxide (R07981, EC 1.7.3.3). Catalysed by urate oxidase / 2-oxo-4-hydroxy-4-carboxy-5-ureidoimidazoline decarboxylase: pucL.
- Acrylic acid <=> Acrylamide. Acrylic acid + Ammonia <=> Acrylamide + H2O (R05551, EC 3.5.1.4). Catalysed by amidase: HUW50_12995.
- 3'-Phosphoadenylyl sulfate <=> Adenylyl sulfate. 3'-Phosphoadenylyl sulfate + H2O <=> Adenylyl sulfate + Orthophosphate (R00508, EC 3.1.3.7). Catalysed by bifunctional oligoribonuclease and PAP phosphatase NrnA: HUW50_02250.
- O-Succinyl-L-homoserine + Hydrogen sulfide <=> L-Homocysteine + Succinate (R01288, EC 2.5.1.48). Catalysed by cystathionine gamma-synthase: HUW50_14080.
- Thiosulfate <=> Sulfite. Thiosulfate + Cyanide ion <=> Sulfite + Thiocyanate (R01931, EC 2.8.1.1). Catalysed by thiosulfate/3-mercaptopyruvate sulfurtransferase: HUW50_23525.
- D-Glucose 1-phosphate <=> UDP-glucose. UTP + D-Glucose 1-phosphate <=> Diphosphate + UDP-glucose (R00289, EC 2.7.7.9). Catalysed by UTP--glucose-1-phosphate uridylyltransferase: galU (HUW50_00740), galU (HUW50_06680), galU (HUW50_07425), galU (HUW50_07590).
- UDP-glucose <=> UDP-glucuronate. UDP-glucose + H2O + 2 NAD+ <=> UDP-glucuronate + 2 NADH + 2 H+ (R00286, EC 1.1.1.22). Catalysed by UDPglucose 6-dehydrogenase: HUW50_06630, HUW50_07595.
- Ethanol <=> Acetaldehyde. Ethanol + NADP+ <=> Acetaldehyde + NADPH + H+ (R00746, EC 1.1.1.2). Catalysed by alcohol dehydrogenase (NADP+): HUW50_23395.
- Ethanol <=> Acetaldehyde. Ethanol + NAD+ <=> Acetaldehyde + NADH + H+ (R00754, EC 1.1.1.1). Catalysed by S-(hydroxymethyl)glutathione dehydrogenase / alcohol dehydrogenase: HUW50_14235, HUW50_20205.
- D-Fructose 1-phosphate <=> Glycerone phosphate. D-Fructose 1-phosphate <=> Glycerone phosphate + D-Glyceraldehyde (R02568, EC 4.1.2.13). Catalysed by fructose-bisphosphate aldolase, class II: HUW50_05645, HUW50_08060; fructose-bisphosphate aldolase, class I: HUW50_13310; fructose-bisphosphate aldolase / 2-amino-3,7-dideoxy-D-threo-hept-6-ulosonate synthase: HUW50_25365.
- alpha-D-Glucose <=> beta-D-Glucose (R01602, EC 5.1.3.3). Catalysed by aldose 1-epimerase: HUW50_25330.
- beta-D-Glucose <=> D-Glucono-1,5-lactone. beta-D-Glucose + NAD+ <=> D-Glucono-1,5-lactone + NADH + H+ (R01520, EC 1.1.1.47). Catalysed by glucose 1-dehydrogenase: HUW50_03615.
- beta-D-Glucose <=> D-Glucono-1,5-lactone. beta-D-Glucose + NADP+ <=> D-Glucono-1,5-lactone + NADPH + H+ (R01521, EC 1.1.1.47). Catalysed by glucose 1-dehydrogenase: HUW50_03615.
- beta-D-Glucose <=> beta-D-Glucose 6-phosphate. ATP + beta-D-Glucose <=> ADP + beta-D-Glucose 6-phosphate (R01600, EC 2.7.1.2). Catalysed by glucokinase: HUW50_00875, HUW50_07645.
- alpha-D-Glucose <=> alpha-D-Glucose 6-phosphate. ATP + alpha-D-Glucose <=> ADP + alpha-D-Glucose 6-phosphate (R01786, EC 2.7.1.2). Catalysed by glucokinase: HUW50_00875, HUW50_07645.
- D-Glucose 1-phosphate <=> alpha-D-Glucose 6-phosphate (R00959, EC 5.4.2.2). Catalysed by phosphoglucomutase: HUW50_12395, HUW50_13995.
- Butanoyl-CoA <=> Crotonoyl-CoA. Butanoyl-CoA + FAD <=> FADH2 + Crotonoyl-CoA (R01175, EC 1.3.8.1). Catalysed by butyryl-CoA dehydrogenase: HUW50_08095.
- myo-Inositol <=> 2,4,6/3,5-Pentahydroxycyclohexanone. myo-Inositol + NAD+ <=> 2,4,6/3,5-Pentahydroxycyclohexanone + NADH + H+ (R01183, EC 1.1.1.18). Catalysed by myo-inositol 2-dehydrogenase / D-chiro-inositol 1-dehydrogenase: HUW50_03535, HUW50_10365, HUW50_15685, HUW50_15885.
- 2,4,6/3,5-Pentahydroxycyclohexanone <=> 3D-3,5/4-Trihydroxycyclohexane-1,2-dione. 2,4,6/3,5-Pentahydroxycyclohexanone <=> 3D-3,5/4-Trihydroxycyclohexane-1,2-dione + H2O (R02782, EC 4.2.1.44). Catalysed by inosose dehydratase: HUW50_08225, iolE (HUW50_10360), HUW50_14330, HUW50_15610.
- 3D-3,5/4-Trihydroxycyclohexane-1,2-dione <=> 5-Deoxy-D-glucuronate. 3D-3,5/4-Trihydroxycyclohexane-1,2-dione + H2O <=> 5-Deoxy-D-glucuronate (R08603, EC 3.7.1.22). Catalysed by 3D-(3,5/4)-trihydroxycyclohexane-1,2-dione acylhydrolase (decyclizing): iolD (HUW50_10355).
- 5-Deoxy-D-glucuronate <=> 2-Deoxy-5-keto-D-gluconic acid (R08503, EC 5.3.1.30). Catalysed by 5-deoxy-glucuronate isomerase: iolB (HUW50_10345).
- 2-Deoxy-5-keto-D-gluconic acid <=> 2-Deoxy-5-keto-D-gluconic acid 6-phosphate. 2-Deoxy-5-keto-D-gluconic acid + ATP <=> 2-Deoxy-5-keto-D-gluconic acid 6-phosphate + ADP (R05661, EC 2.7.1.92). Catalysed by 5-dehydro-2-deoxygluconokinase: iolC (HUW50_10350).
- 2-Deoxy-5-keto-D-gluconic acid 6-phosphate <=> Glycerone phosphate. 2-Deoxy-5-keto-D-gluconic acid 6-phosphate <=> 3-Oxopropanoate + Glycerone phosphate (R05378, EC 4.1.2.29). Catalysed by 6-phospho-5-dehydro-2-deoxy-D-gluconate aldolase: fba (HUW50_10375).
- D-Glucuronate <=> D-Fructuronate (R01482, EC 5.3.1.12). Catalysed by glucuronate isomerase: uxaC.
- L-Homoserine <=> O-Phospho-L-homoserine. ATP + L-Homoserine <=> ADP + O-Phospho-L-homoserine (R01771, EC 2.7.1.39). Catalysed by homoserine kinase: HUW50_04695; homoserine kinase type II: HUW50_14825.
- O-Phospho-L-homoserine <=> L-Threonine. O-Phospho-L-homoserine + H2O <=> L-Threonine + Orthophosphate (R01466, EC 4.2.3.1). Catalysed by threonine synthase: HUW50_04700.
- L-Homoserine <=> L-Aspartate 4-semialdehyde. L-Homoserine + NAD+ <=> L-Aspartate 4-semialdehyde + NADH + H+ (R01773, EC 1.1.1.3). Catalysed by homoserine dehydrogenase: HUW50_04705.
- L-Homoserine <=> L-Aspartate 4-semialdehyde. L-Homoserine + NADP+ <=> L-Aspartate 4-semialdehyde + NADPH + H+ (R01775, EC 1.1.1.3). Catalysed by homoserine dehydrogenase: HUW50_04705.
- L-Homoserine <=> O-Succinyl-L-homoserine. Succinyl-CoA + L-Homoserine <=> CoA + O-Succinyl-L-homoserine (R01777, EC 2.3.1.46). Catalysed by homoserine O-succinyltransferase/O-acetyltransferase: metA (HUW50_25820).
- Digalacturonate <=> D-Galacturonate. Digalacturonate + H2O <=> 2 D-Galacturonate (R07413, EC 3.2.1.67). Catalysed by galacturan 1,4-alpha-galacturonidase: HUW50_15780.
- 4-(4-Deoxy-alpha-D-gluc-4-enuronosyl)-D-galacturonate <=> 5-Dehydro-4-deoxy-D-glucuronate. 4-(4-Deoxy-alpha-D-gluc-4-enuronosyl)-D-galacturonate <=> 2 5-Dehydro-4-deoxy-D-glucuronate (R04382, EC 4.2.2.6). Catalysed by oligogalacturonide lyase: HUW50_25250.
- L-Rhamnose <=> L-Rhamnulose (R02437, EC 5.3.1.14). Catalysed by L-rhamnose isomerase: rhaA (HUW50_04085).
- L-Rhamnulose <=> L-Rhamnulose 1-phosphate. ATP + L-Rhamnulose <=> ADP + L-Rhamnulose 1-phosphate (R03014, EC 2.7.1.5). Catalysed by rhamnulokinase: rhaB (HUW50_04090).
- (S)-Lactate <=> Pyruvate. (S)-Lactate + NAD+ <=> Pyruvate + NADH + H+ (R00703, EC 1.1.1.27). Catalysed by L-lactate dehydrogenase: HUW50_00910.
- 4-Hydroxyphenylacetate <=> 3,4-Dihydroxyphenylacetate. 4-Hydroxyphenylacetate + Oxygen + NADH + H+ <=> 3,4-Dihydroxyphenylacetate + NAD+ + H2O (R02698, EC 1.14.14.9). Catalysed by 4-hydroxyphenylacetate 3-monooxygenase: hpaB (HUW50_04520).
- N-Succinyl-LL-2,6-diaminoheptanedioate <=> LL-2,6-Diaminoheptanedioate. N-Succinyl-LL-2,6-diaminoheptanedioate + H2O <=> Succinate + LL-2,6-Diaminoheptanedioate (R02734, EC 3.5.1.18). Catalysed by succinyl-diaminopimelate desuccinylase: pepV (HUW50_02600).
- LL-2,6-Diaminoheptanedioate <=> meso-2,6-Diaminoheptanedioate (R02735, EC 5.1.1.7). Catalysed by diaminopimelate epimerase: HUW50_04665.
- meso-2,6-Diaminoheptanedioate <=> L-Lysine. meso-2,6-Diaminoheptanedioate <=> L-Lysine + CO2 (R00451, EC 4.1.1.20). Catalysed by diaminopimelate decarboxylase: lysA (HUW50_26630).
- D-Fructose <=> D-Fructose 1-phosphate. Protein N(pi)-phospho-L-histidine + D-Fructose <=> Protein histidine + D-Fructose 1-phosphate (R03232, EC 2.7.1.202). Catalysed by fructose PTS system EIIBC or EIIC component: HUW50_18775.
- D-Allose 6-phosphate <=> D-Allulose 6-phosphate (R09030, EC 5.3.1.6). Catalysed by ribose 5-phosphate isomerase B: rpiB.
- 3-Hydroxy-3-(4-methylpent-3-en-1-yl)glutaryl-CoA <=> 7-Methyl-3-oxo-6-octenoyl-CoA. 3-Hydroxy-3-(4-methylpent-3-en-1-yl)glutaryl-CoA <=> 7-Methyl-3-oxo-6-octenoyl-CoA + Acetate (R08090, EC 4.1.3.4). Catalysed by hydroxymethylglutaryl-CoA lyase: HUW50_24370.
- 7-Methyl-3-oxo-6-octenoyl-CoA <=> 5-Methylhex-4-enoyl-CoA + Acetyl-CoA. 7-Methyl-3-oxo-6-octenoyl-CoA + CoA <=> 5-Methylhex-4-enoyl-CoA + Acetyl-CoA (R08091, EC 2.3.1.16). Catalysed by acetyl-CoA acyltransferase: HUW50_04895.
- 5-Methyl-3-oxo-4-hexenoyl-CoA <=> 3-Methylcrotonyl-CoA. 5-Methyl-3-oxo-4-hexenoyl-CoA + CoA <=> 3-Methylcrotonyl-CoA + Acetyl-CoA (R08095, EC 2.3.1.16). Catalysed by acetyl-CoA acyltransferase: HUW50_04895.
- 2-Aminoethylphosphonate <=> Phosphonoacetaldehyde. 2-Aminoethylphosphonate + Pyruvate <=> Phosphonoacetaldehyde + L-Alanine (R04152, EC 2.6.1.37). Catalysed by 2-aminoethylphosphonate-pyruvate transaminase: HUW50_16415.
- O-Phospho-L-serine <=> 3-Phosphonooxypyruvate. O-Phospho-L-serine + 2-Oxoglutarate <=> 3-Phosphonooxypyruvate + L-Glutamate (R04173, EC 2.6.1.52). Catalysed by phosphoserine aminotransferase: serC (HUW50_12895).
- 2,3,4,5-Tetrahydrodipicolinate <=> (2S,4S)-4-Hydroxy-2,3,4,5-tetrahydrodipicolinate. 2,3,4,5-Tetrahydrodipicolinate + NAD+ + H2O <=> (2S,4S)-4-Hydroxy-2,3,4,5-tetrahydrodipicolinate + NADH + H+ (R04198, EC 1.17.1.8). Catalysed by 4-hydroxy-tetrahydrodipicolinate reductase: HUW50_26180.
- 2,3,4,5-Tetrahydrodipicolinate <=> (2S,4S)-4-Hydroxy-2,3,4,5-tetrahydrodipicolinate. 2,3,4,5-Tetrahydrodipicolinate + NADP+ + H2O <=> (2S,4S)-4-Hydroxy-2,3,4,5-tetrahydrodipicolinate + NADPH + H+ (R04199, EC 1.17.1.8). Catalysed by 4-hydroxy-tetrahydrodipicolinate reductase: HUW50_26180.
- N-Succinyl-LL-2,6-diaminoheptanedioate <=> N-Succinyl-2-L-amino-6-oxoheptanedioate. N-Succinyl-LL-2,6-diaminoheptanedioate + 2-Oxoglutarate <=> N-Succinyl-2-L-amino-6-oxoheptanedioate + L-Glutamate (R04475, EC 2.6.1.17). Catalysed by acetylornithine/N-succinyldiaminopimelate aminotransferase: HUW50_13510.
- 3-Sulfocatechol <=> 2-Hydroxymuconate. 3-Sulfocatechol + Oxygen + H2O <=> 2-Hydroxymuconate + Sulfite (R07795, EC 1.13.11.2). Catalysed by catechol 2,3-dioxygenase: HUW50_20955.
- Chloroacetaldehyde <=> Chloroacetic acid. Chloroacetaldehyde + NAD+ + H2O <=> Chloroacetic acid + NADH + H+ (R05286, EC 1.2.1.3). Catalysed by aldehyde dehydrogenase (NAD+): HUW50_05340.
- trans-3-Chloro-2-propene-1-ol <=> trans-3-Chloroallyl aldehyde. trans-3-Chloro-2-propene-1-ol + NAD+ <=> trans-3-Chloroallyl aldehyde + NADH + H+ (R05233, EC 1.1.1.1). Catalysed by S-(hydroxymethyl)glutathione dehydrogenase / alcohol dehydrogenase: HUW50_14235, HUW50_20205.
- trans-3-Chloroallyl aldehyde <=> trans-3-Chloroacrylic acid. trans-3-Chloroallyl aldehyde + H2O <=> trans-3-Chloroacrylic acid + 2 H+ (R05237, EC 1.2.1.3). Catalysed by aldehyde dehydrogenase (NAD+): HUW50_05340.
- cis-3-Chloro-2-propene-1-ol <=> cis-3-Chloroallyl aldehyde. cis-3-Chloro-2-propene-1-ol + NAD+ <=> cis-3-Chloroallyl aldehyde + NADH + H+ (R05234, EC 1.1.1.1). Catalysed by S-(hydroxymethyl)glutathione dehydrogenase / alcohol dehydrogenase: HUW50_14235, HUW50_20205.
- cis-3-Chloroallyl aldehyde <=> cis-3-Chloroacrylic acid. cis-3-Chloroallyl aldehyde + H2O <=> cis-3-Chloroacrylic acid + 2 H+ (R05238, EC 1.2.1.3). Catalysed by aldehyde dehydrogenase (NAD+): HUW50_05340.
- 3-Vinylcatechol <=> 2-Hydroxy-6-oxoocta-2,4,7-trienoate. 3-Vinylcatechol + Oxygen <=> 2-Hydroxy-6-oxoocta-2,4,7-trienoate (R05404, EC 1.13.11.2). Catalysed by catechol 2,3-dioxygenase: HUW50_20955.
- Benzoylacetyl-CoA <=> Benzoyl-CoA. Benzoylacetyl-CoA + CoA <=> Benzoyl-CoA + Acetyl-CoA (R05506, EC 2.3.1.16). Catalysed by acetyl-CoA acyltransferase: HUW50_04895.
- 4-Chlorocatechol <=> 5-Chloro-2-hydroxymuconic semialdehyde. 4-Chlorocatechol + Oxygen <=> 5-Chloro-2-hydroxymuconic semialdehyde (R05406, EC 1.13.11.2). Catalysed by catechol 2,3-dioxygenase: HUW50_20955.
- Lactoyl-CoA <=> (S)-Lactate. Lactoyl-CoA + Acetate <=> (S)-Lactate + Acetyl-CoA (R05508, EC 2.8.3.1). Catalysed by propionate CoA-transferase: HUW50_14420.
- Urea-1-carboxylate <=> CO2. Urea-1-carboxylate + H2O <=> 2 CO2 + 2 Ammonia (R00005, EC 3.5.1.54). Catalysed by allophanate hydrolase: atzF (HUW50_14700).
- D-Mannonate <=> 2-Dehydro-3-deoxy-D-gluconate. D-Mannonate <=> 2-Dehydro-3-deoxy-D-gluconate + H2O (R05606, EC 4.2.1.8). Catalysed by mannonate dehydratase: uxuA (HUW50_08720), uxuA (HUW50_16480).
- 1-Hydroxymethylnaphthalene <=> 1-Naphthaldehyde. 1-Hydroxymethylnaphthalene + NAD+ <=> 1-Naphthaldehyde + NADH + H+ (R06917, EC 1.1.1.1). Catalysed by S-(hydroxymethyl)glutathione dehydrogenase / alcohol dehydrogenase: HUW50_14235, HUW50_20205.
- (2-Naphthyl)methanol <=> 2-Naphthaldehyde. (2-Naphthyl)methanol + NAD+ <=> 2-Naphthaldehyde + NADH + H+ (R06927, EC 1.1.1.1). Catalysed by S-(hydroxymethyl)glutathione dehydrogenase / alcohol dehydrogenase: HUW50_14235, HUW50_20205.
- 2-Phenylacetamide <=> Phenylacetic acid. 2-Phenylacetamide + H2O <=> Phenylacetic acid + Ammonia (R02540, EC 3.5.1.4). Catalysed by amidase: HUW50_12995.
- 3-Hydroxy-5-oxohexanoate <=> 3-Hydroxy-5-oxohexanoyl-CoA. 3-Hydroxy-5-oxohexanoate + Acetyl-CoA <=> 3-Hydroxy-5-oxohexanoyl-CoA + Acetate (R07832, EC 2.8.3.8). Catalysed by acetate CoA/acetoacetate CoA-transferase alpha subunit: HUW50_16855; acetate CoA/acetoacetate CoA-transferase beta subunit: HUW50_16860.
- Benzamide <=> Benzoate. Benzamide + H2O <=> Benzoate + Ammonia (R05590, EC 3.5.1.4). Catalysed by amidase: HUW50_12995.
- Trinitrotoluene <=> 4-Hydroxylamino-2,6-dinitrotoluene. Trinitrotoluene + 2 NADPH + 2 H+ <=> 4-Hydroxylamino-2,6-dinitrotoluene + 2 NADP+ + H2O (R08014, EC 1.-.-.-). Catalysed by N-ethylmaleimide reductase: HUW50_24590.
- 2,4-Diamino-6-nitrotoluene <=> 2,4-Diamino-6-hydroxylaminotoluene (R08034, EC 1.12.99.6). Catalysed by hydrogenase large subunit: HUW50_11190; hydrogenase small subunit: HUW50_11185.
- Trinitrotoluene <=> 4-Hydroxylamino-2,6-dinitrotoluene. Trinitrotoluene + 2 NADH + 2 H+ <=> 4-Hydroxylamino-2,6-dinitrotoluene + 2 NAD+ + H2O (R08017, EC 1.-.-.-). Catalysed by N-ethylmaleimide reductase: HUW50_24590.
- Trinitrotoluene <=> 2-Hydroxylamino-4,6-dinitrotoluene. Trinitrotoluene + 2 NADH + 2 H+ <=> 2-Hydroxylamino-4,6-dinitrotoluene + 2 NAD+ + H2O (R08042, EC 1.-.-.-). Catalysed by N-ethylmaleimide reductase: HUW50_24590.
- L-Fucono-1,5-lactone <=> L-Fuconate. L-Fucono-1,5-lactone + H2O <=> L-Fuconate (R10689, EC 3.1.1.120). Catalysed by L-fucono-1,5-lactonase: HUW50_14585, HUW50_16165.
- 1D-chiro-Inositol <=> 1-Keto-D-chiro-inositol. 1D-chiro-Inositol + NAD+ <=> 1-Keto-D-chiro-inositol + NADH + H+ (R09951, EC 1.1.1.369). Catalysed by myo-inositol 2-dehydrogenase / D-chiro-inositol 1-dehydrogenase: HUW50_03535, HUW50_10365, HUW50_15685, HUW50_15885.
- 1-Keto-D-chiro-inositol <=> 2,4,6/3,5-Pentahydroxycyclohexanone (R09952, EC 5.3.99.11). Catalysed by 2-keto-myo-inositol isomerase: iolI (HUW50_10370), HUW50_23070.
- scyllo-Inositol <=> 2,4,6/3,5-Pentahydroxycyclohexanone. scyllo-Inositol + NADP+ <=> 2,4,6/3,5-Pentahydroxycyclohexanone + NADPH + H+ (R09954, EC 1.1.1.-). Catalysed by scyllo-inositol 2-dehydrogenase (NADP+): HUW50_12620.
- Methanesulfonic acid <=> Sulfite. Methanesulfonic acid + Reduced FMN + Oxygen <=> FMN + Sulfite + H2O + Formaldehyde (R10206, EC 1.14.14.34, 1.14.14.5). Catalysed by FMN reductase: ssuE (HUW50_03375).
- 3,24-Dioxocholest-4-en-26-oyl-CoA <=> 3-Oxochol-4-en-24-oyl-CoA. 3,24-Dioxocholest-4-en-26-oyl-CoA + CoA <=> 3-Oxochol-4-en-24-oyl-CoA + Propanoyl-CoA (R13467, EC 2.3.1.16). Catalysed by acetyl-CoA acyltransferase: HUW50_04895.
- 3,22-Dioxochol-4-en-24-oyl-CoA <=> 3-Oxopregnene-20-carboxyl-CoA. 3,22-Dioxochol-4-en-24-oyl-CoA + CoA <=> 3-Oxopregnene-20-carboxyl-CoA + Acetyl-CoA (R13471, EC 2.3.1.16). Catalysed by acetyl-CoA acyltransferase: HUW50_04895.
- 3-[(3aS,4S,5R,7aS)-5-Hydroxy-7a-methyl-1-oxooctahydro-1H-inden-4-yl]-3-oxopropanoyl-CoA <=> (3aS,4S,5R,7aS)-5-Hydroxy-7a-methyl-1-oxooctahydro-1H-indene-4-carboxyl-CoA + Acetyl-CoA. 3-[(3aS,4S,5R,7aS)-5-Hydroxy-7a-methyl-1-oxooctahydro-1H-inden-4-yl]-3-oxopropanoyl-CoA + CoA <=> (3aS,4S,5R,7aS)-5-Hydroxy-7a-methyl-1-oxooctahydro-1H-indene-4-carboxyl-CoA + Acetyl-CoA (R13479, EC 2.3.1.16). Catalysed by acetyl-CoA acyltransferase: HUW50_04895.
- 9-Carboxy-6-methyl-3,7-dioxononanoyl-CoA <=> 7-Carboxy-4-methyl-5-oxoheptanoyl-CoA. 9-Carboxy-6-methyl-3,7-dioxononanoyl-CoA + CoA <=> 7-Carboxy-4-methyl-5-oxoheptanoyl-CoA + Acetyl-CoA (R13483, EC 2.3.1.16). Catalysed by acetyl-CoA acyltransferase: HUW50_04895.
- Guanidine <=> Carboxyguanidine. ATP + Guanidine + HCO3- <=> ADP + Orthophosphate + Carboxyguanidine (R13626, EC 6.3.4.26). Catalysed by urea/guanidine carboxylase: uca (HUW50_14695).
- Carboxyguanidine <=> Urea-1-carboxylate. Carboxyguanidine + H2O <=> Urea-1-carboxylate + Ammonia (R13628, EC 3.5.1.140). Catalysed by carboxyguanidine deiminase: HUW50_14685; carboxyguanidine deiminase: HUW50_14690.

[Other genes on the map]
- kduI (HUW50_16120): 5-dehydro-4-deoxy-D-glucuronate isomerase [K01815; EC 5.3.1.17]
- fucU (HUW50_14605): L-fucose mutarotase [K02431; EC 5.1.3.29]
- fucU (HUW50_16210): L-fucose mutarotase [K02431; EC 5.1.3.29]
- HUW50_03840: cupin domain-containing protein [K26933; EC 4.2.99.25]

[Modules complete in this genome]
- Formaldehyde assimilation, ribulose monophosphate pathway (M00345)
- Pentose phosphate pathway, oxidative phase, glucose-6P => ribulose-5P (M00006)
- Assimilatory sulfate reduction, sulfate => H2S (M00176)
- Assimilatory nitrate reduction, nitrate => ammonia (M00531)
- Galacturonate degradation, bacteria, galacturonate => pyruvate + glyceraldehyde-3P (M00631)
- Phosphate acetyltransferase-acetate kinase pathway, acetyl-CoA => acetate (M00579)
- Pentose phosphate pathway, archaea, fructose-6P => ribose-5P (M00580)
- CAM (Crassulacean acid metabolism), dark (M00168)
